# Cardiolipin Biosynthesis CL(20:4(5Z,8Z,11Z,14Z)/16:1(9Z)/16:1(9Z)/20:4(5Z,8Z,11Z,14Z)) (SMP0316381)

Organism: Mus musculus
Category: Metabolite Pathway / Metabolic

## Description
Cardiolipin (CL) is an important component of the inner mitochondrial membrane where it constitutes about 20% of the total lipid composition. It is essential for the optimal function of numerous enzymes that are involved in mitochondrial energy metabolism (Wikipedia). Cardiolipin biosynthesis occurs mainly in the mitochondria, but there also exists an alternative synthesis route for CDP-diacylglycerol that takes place in the endoplasmic reticulum. This second route may supplement this pathway. All membrane-localized enzymes are coloured dark green in the image. First, dihydroxyacetone phosphate (or glycerone phosphate) from glycolysis is used by the cytosolic enzyme glycerol-3-phosphate dehydrogenase [NAD(+)] to synthesize sn-glycerol 3-phosphate. Second, the mitochondrial outer membrane enzyme glycerol-3-phosphate acyltransferase esterifies an acyl-group to the sn-1 position of sn-glycerol 3-phosphate to form 1-acyl-sn-glycerol 3-phosphate (lysophosphatidic acid or LPA). Third, the enzyme 1-acyl-sn-glycerol-3-phosphate acyltransferase converts LPA into phosphatidic acid (PA or 1,2-diacyl-sn-glycerol 3-phosphate) by esterifying an acyl-group to the sn-2 position of the glycerol backbone. PA is then transferred to the inner mitochondrial membrane to continue cardiolipin synthesis. Fourth, magnesium-dependent phosphatidate cytidylyltransferase catalyzes the conversion of PA into CDP-diacylglycerol. Fifth, CDP-diacylglycerol--glycerol-3-phosphate 3-phosphatidyltransferase synthesizes phosphatidylglycerophosphate (PGP). Sixth, phosphatidylglycerophosphatase and protein-tyrosine phosphatase dephosphorylates PGP to form phosphatidylglycerol (PG). Last, cardiolipin synthase catalyzes the synthesis of cardiolipin by transferring a phosphatidyl group from a second CDP-diacylglycerol to PG. It requires a divalent metal cation cofactor.

## Reactions among these elements
1. Dihydroxyacetone phosphate + NADH => Glycerol 3-phosphate + NAD; catalysed by Glycerol-3-phosphate dehydrogenase [NAD(+)], cytoplasmic (Gpd1)
2. Arachidonyl-CoA + Glycerol 3-phosphate => Coenzyme A + LysoPA(20:4(5Z,8Z,11Z,14Z)/0:0); catalysed by Glycerol-3-phosphate acyltransferase (Gpam)
3. LysoPA(20:4(5Z,8Z,11Z,14Z)/0:0) + Palmitoleyl-CoA => PA(20:4(5Z,8Z,11Z,14Z)/16:1(9Z)) + Coenzyme A; catalysed by 1-Acyl-sn-glycerol-3-phosphate acyltransferase epsilon (Agpat5)
4. Cytidine triphosphate + PA(20:4(5Z,8Z,11Z,14Z)/16:1(9Z)) => Pyrophosphate + CDP-DG(20:4(5Z,8Z,11Z,14Z)/16:1(9Z)); catalysed by Phosphatidate cytidylyltransferase 2 (Cds2)
5. CDP-DG(20:4(5Z,8Z,11Z,14Z)/16:1(9Z)) + Glycerol 3-phosphate => PGP(20:4(5Z,8Z,11Z,14Z)/16:1(9Z)) + Cytidine monophosphate; catalysed by CDP-diacylglycerol--glycerol-3-phosphate 3-phosphatidyltransferase, mitochondrial (Pgs1)

## Proteins
Glycerol-3-phosphate dehydrogenase [NAD(+)], cytoplasmic (Gpd1, P13707); Glycerol-3-phosphate dehydrogenase [NAD(+)], cytoplasmic (Gpd1, Q5DTS5); 1-Acyl-sn-glycerol-3-phosphate acyltransferase epsilon (Agpat5, Q9D1E8); 1-acyl-sn-glycerol-3-phosphate acyltransferase epsilon (Agpat5, Q8CGN6); Phosphatidate cytidylyltransferase 2 (Cds2, Q99L43); Phosphatidate cytidylyltransferase 2 (Cds2, Q6NSU1); CDP-diacylglycerol--glycerol-3-phosphate 3-phosphatidyltransferase, mitochondrial (Pgs1, Q8BHF7); CDP-diacylglycerol--glycerol-3-phosphate 3-phosphatidyltransferase, mitochondrial (Pgs1, Q8R4R7); Phosphatidylglycerophosphatase and protein-tyrosine phosphatase 1 (Ptpmt1, Q66GT5); Phosphatidylglycerophosphatase and protein-tyrosine phosphatase 1 (Ptpmt1, Q9D622); Glycerol-3-phosphate acyltransferase; Cardiolipin synthase

## Genes in the diagram
Gpam, Crls1

## Metabolites
Arachidonyl-CoA; CDP-DG(16:1(9Z)/20:4(5Z,8Z,11Z,14Z)); CDP-DG(20:4(5Z,8Z,11Z,14Z)/16:1(9Z)); Coenzyme A; Cytidine monophosphate; Cytidine triphosphate; Dihydroxyacetone phosphate; Glycerol 3-phosphate; Hydrogen Ion; LysoPA(20:4(5Z,8Z,11Z,14Z)/0:0); NAD; NADH; PA(20:4(5Z,8Z,11Z,14Z)/16:1(9Z)); Palmitoleyl-CoA; PG(16:0/16:0); PGP(20:4(5Z,8Z,11Z,14Z)/16:1(9Z)); Phosphate; Pyrophosphate; Water

## References
PMID 3027100, PMID 3755721, PMID 3015943, PMID 1721057, PMID 16682971, PMID 16141072